modelJoint_HS_ALL_c400 (opencobra/cobratoolbox): Transport, Outer Membrane Porin (part 1 of 6)
Organism: Bacteroides thetaiotaomicron VPI-5482
981 reactions and 17 genes.

1. (R)-Propane-1,2-diol transport via diffusion (extracellular to periplasm) (EC12PPDRTEX)
   EC12ppd-R [extracellular space] <-> EC12ppd-R [compartment p]
   Genes: (b0241) or (b0929) or (b1377) or (b2215)

2. (S)-Propane-1,2-diol transport via diffusion (extracellular to periplasm) (EC12PPDSTEX)
   EC12ppd-S [extracellular space] <-> EC12ppd-S [compartment p]
   Genes: (b0241) or (b0929) or (b1377) or (b2215)

3. 23cAMP transport via diffusion (extracellular to periplasm) (EC23CAMPTEX)
   EC23camp [extracellular space] <-> EC23camp [compartment p]
   Genes: (b0241) or (b0929) or (b1377) or (b2215)

4. 23cCMP transport via diffusion (extracellular to periplasm) (EC23CCMPTEX)
   EC23ccmp [extracellular space] <-> EC23ccmp [compartment p]
   Genes: (b0241) or (b0929) or (b1377) or (b2215)

5. 23cGMP transport via diffusion (extracellular to periplasm) (EC23CGMPTEX)
   EC23cgmp [extracellular space] <-> EC23cgmp [compartment p]
   Genes: (b0241) or (b0929) or (b1377) or (b2215)

6. 23cUMP transport via diffusion (extracellular to periplasm) (EC23CUMPTEX)
   EC23cump [extracellular space] <-> EC23cump [compartment p]
   Genes: (b0241) or (b0929) or (b1377) or (b2215)

7. 2,3-diaminopropionate transport via diffusion (EC23DAPPATEX)
   EC23dappa [extracellular space] <-> EC23dappa [compartment p]
   Genes: (b0241) or (b0929) or (b1377) or (b2215)

8. meso-2,6-Diaminoheptanedioate transport via diffusion (extracellular to periplasm) (EC26DAHTEX)
   EC26dap-M [extracellular space] <-> EC26dap-M [compartment p]
   Genes: (b0241) or (b0929) or (b1377) or (b2215)

9. dihydroxyphenylacetaldehyde transport via diffusion (extracellular to periplasm) (EC34DHPACTEX)
   EC34dhpac [extracellular space] <-> EC34dhpac [compartment p]
   Genes: (b0241) or (b0929) or (b1377) or (b2215)

10. 3AMP transport via diffusion (extracellular to periplasm) (EC3AMPTEX)
   EC3amp [extracellular space] <-> EC3amp [compartment p]
   Genes: (b0241) or (b0929) or (b1377) or (b2215)

11. 3CMP transport via diffusion (extracellular to periplasm) (EC3CMPTEX)
   EC3cmp [extracellular space] <-> EC3cmp [compartment p]
   Genes: (b0241) or (b0929) or (b1377) or (b2215)

12. 3GMP transport via diffusion (extracellular to periplasm) (EC3GMPTEX)
   EC3gmp [extracellular space] <-> EC3gmp [compartment p]
   Genes: (b0241) or (b1377) or (b2215) or (b0929)

13. LalaDgluMdap (tripeptide) transport via diffusion (extracellular to periplasm) (EC3PEPTTEX)
   EClaladglumdap [extracellular space] <-> EClaladglumdap [compartment p]
   Genes: (b0241) or (b0929) or (b1377) or (b2215)

14. 3UMP transport via diffusion (extracellular to periplasm) (EC3UMPTEX)
   EC3ump [extracellular space] <-> EC3ump [compartment p]
   Genes: (b0241) or (b0929) or (b1377) or (b2215)

15. 4-hydroxyphenylacetaldehyde transport via diffusion (extracellular to periplasm) (EC4HOXPACDTEX)
   EC4hoxpacd [extracellular space] <-> EC4hoxpacd [compartment p]
   Genes: (b0241) or (b0929) or (b1377) or (b2215)

16. LalaDgluMdapDala (pentapeptide) transport via diffusion (extracellular to periplasm) (EC4PEPTTEX)
   EClaladglumdapdala [extracellular space] <-> EClaladglumdapdala [compartment p]
   Genes: (b0241) or (b0929) or (b1377) or (b2215)

17. 5-Dehydro-D-gluconate transport via diffusion (extracellular to periplasm) (EC5DGLCNTEX)
   EC5dglcn [extracellular space] <-> EC5dglcn [compartment p]
   Genes: (b0241) or (b1377) or (b0929) or (b2215)

18. 4-aminobutyrate transport via diffusion (extracellular to periplasm) (ECABUTTEX)
   EC4abut [extracellular space] <-> EC4abut [compartment p]
   Genes: (b0241) or (b0929) or (b1377) or (b2215)

19. acetoacetate transport via diffusion (extracellular to periplasm) (ECACACTEX)
   ECacac [extracellular space] <-> ECacac [compartment p]
   Genes: (b0241) or (b0929) or (b1377) or (b2215)

20. acetaldehyde transport via diffusion (extracellular to periplasm) (ECACALDTEX)
   ECacald [extracellular space] <-> ECacald [compartment p]
   Genes: (b0241) or (b0929) or (b1377) or (b2215)

21. N-acetyl-D-galactosamine 1-phosphate transport via diffusion (extracellular to periplasm) (ECACGAL1PTEX)
   ECacgal1p [extracellular space] <-> ECacgal1p [compartment p]
   Genes: (b0241) or (b0929) or (b1377) or (b2215)

22. N-acetyl-D-galactosamine transport via diffusion (extracellular to periplasm) (ECACGALTEX)
   ECacgal [extracellular space] <-> ECacgal [compartment p]
   Genes: (b0241) or (b0929) or (b1377) or (b2215)

23. N-acetyl-D-glucosamine 1-phosphate transport via diffusion (extracellular to periplasm) (ECACGAM1PTEX)
   ECacgam1p [extracellular space] <-> ECacgam1p [compartment p]
   Genes: (b0241) or (b0929) or (b1377) or (b2215)

24. N-Acetyl-D-glucosamine transport via diffusion (extracellular to periplasm) (ECACGATEX)
   ECacgam [extracellular space] <-> ECacgam [compartment p]
   Genes: (b0241) or (b0929) or (b1377) or (b2215)

25. N-acetyl-D-mannosamine transport via diffusion (extracellular to periplasm) (ECACMANATEX)
   ECacmana [extracellular space] <-> ECacmana [compartment p]
   Genes: (b0241) or (b0929) or (b1377) or (b2215)

26. N-acetylmuramate transport via diffusion (extracellular to periplasm) (ECACMUMTEX)
   ECacmum [extracellular space] -> ECacmum [compartment p]
   Genes: (b0241) or (b0929) or (b1377) or (b2215)

27. O-Acetyl-L-serine transport via diffusion (extracellular to periplasm) (ECACSERTEX)
   ECacser [extracellular space] <-> ECacser [compartment p]
   Genes: (b0241) or (b0929) or (b1377) or (b2215)

28. Acetate transport via diffusion (extracellular to periplasm) (ECACTEX)
   ECac [extracellular space] <-> ECac [compartment p]
   Genes: (b0241) or (b0929) or (b1377) or (b2215)

29. adenine transport via diffusion (extracellular to periplasm) (ECADETEX)
   ECade [extracellular space] <-> ECade [compartment p]
   Genes: (b0241) or (b0929) or (b1377) or (b2215)

30. agmatine transport via diffusion (extracellular to periplasm) (ECAGMTEX)
   ECagm [extracellular space] <-> ECagm [compartment p]
   Genes: (b0241) or (b0929) or (b1377) or (b2215)

31. alpha-ketoglutarate transport via diffusion (extracellular to periplasm) (ECAKGTEX)
   ECakg [extracellular space] <-> ECakg [compartment p]
   Genes: (b0241) or (b0929) or (b1377) or (b2215)

32. D-alanyl-D-alanine (DalaDala) transport via diffusion (extracellular to periplasm) (ECALAALATEX)
   ECalaala [extracellular space] <-> ECalaala [compartment p]
   Genes: (b0241) or (b0929) or (b1377) or (b2215)

33. L-alanine transport via diffusion (extracellular to periplasm) (ECALATEX)
   ECala-L [extracellular space] <-> ECala-L [compartment p]
   Genes: (b0241) or (b0929) or (b1377) or (b2215)

34. Allose transport via diffusion (extracellular to periplasm) (ECALLTEX)
   ECall-D [extracellular space] <-> ECall-D [compartment p]
   Genes: (b0241) or (b0929) or (b1377) or (b2215)

35. allantoin transport via diffusion (extracellular to periplasm) (ECALLTNTEX)
   ECalltn [extracellular space] <-> ECalltn [compartment p]
   Genes: (b0241) or (b0929) or (b1377) or (b2215)

36. AMP transport via diffusion (extracellular to periplasm) (ECAMPTEX)
   ECamp [extracellular space] <-> ECamp [compartment p]
   Genes: (b0929) or (b1377) or (b2215) or (b0241)

37. GlcNAc-anhMurNAc transport via diffusion (extracellular to periplasm) (ECANHGMTEX)
   ECanhgm [extracellular space] <-> ECanhgm [compartment p]
   Genes: (b0241) or (b0929) or (b1377) or (b2215)

38. L-arabinose transport via diffusion (extracellular to periplasm) (ECARBTEX)
   ECarab-L [extracellular space] <-> ECarab-L [compartment p]
   Genes: (b0241) or (b0929) or (b1377) or (b2215)

39. L-arginine transport via diffusion (extracellular to periplasm) (ECARGTEX)
   ECarg-L [extracellular space] <-> ECarg-L [compartment p]
   Genes: (b0241) or (b0929) or (b1377) or (b2215)

40. L-ascorbate transport via diffusion (extracellular to periplasm) (ECASCBTEX)
   ECascb-L [extracellular space] <-> ECascb-L [compartment p]
   Genes: (b0241) or (b0929) or (b1377) or (b2215)

41. L-asparagine transport via diffusion (extracellular to periplasm) (ECASNTEX)
   ECasn-L [extracellular space] <-> ECasn-L [compartment p]
   Genes: (b0241) or (b0929) or (b1377) or (b2215)

42. arsenite transport via diffusion (extracellular to periplasm) (ECASO3TEX)
   ECaso3 [extracellular space] <-> ECaso3 [compartment p]
   Genes: (b0241) or (b0929) or (b1377) or (b2215)

43. L-aspartate transport via diffusion (extracellular to periplasm) (ECASPTEX)
   ECasp-L [extracellular space] <-> ECasp-L [compartment p]
   Genes: (b0241) or (b0929) or (b1377) or (b2215)

44. beta-alanine transport via diffusion (extracellular to periplasm) (ECBALATEX)
   ECala-B [extracellular space] <-> ECala-B [compartment p]
   Genes: (b0241) or (b0929) or (b1377) or (b2215)

45. butanesulfonate transport via diffusion (extracellular to periplasm) (ECBUTSO3TEX)
   ECbutso3 [extracellular space] <-> ECbutso3 [compartment p]
   Genes: (b0241) or (b0929) or (b1377) or (b2215)

46. Butyrate transport via diffusion (extracellular to periplasm) (ECBUTTEX)
   ECbut [extracellular space] <-> ECbut [compartment p]
   Genes: (b0241) or (b0929) or (b1377) or (b2215)

47. calcium (Ca+2) transport via diffusion (extracellular to periplasm) (ECCA2TEX)
   ECca2 [extracellular space] <-> ECca2 [compartment p]
   Genes: (b0241) or (b0929) or (b1377) or (b2215)

48. cadmium (Cd+2) transport via diffusion (extracellular to periplasm) (ECCD2TEX)
   ECcd2 [extracellular space] <-> ECcd2 [compartment p]
   Genes: (b0241) or (b0929) or (b1377) or (b2215)

49. L-Cysteinylglycine transport via diffusion (extracellular to periplasm) (ECCGLYTEX)
   ECcgly [extracellular space] <-> ECcgly [compartment p]
   Genes: (b0241) or (b0929) or (b1377) or (b2215)

50. choline transport via diffusion (extracellular to periplasm) (ECCHLTEX)
   ECchol [extracellular space] <-> ECchol [compartment p]
   Genes: (b0241) or (b0929) or (b1377) or (b2215)

51. citrate transport via diffusion (extracellular to periplasm) (ECCITTEX)
   ECcit [extracellular space] <-> ECcit [compartment p]
   Genes: (b0241) or (b0929) or (b1377) or (b2215)

52. chloride (Cl-1) transport via diffusion (extracellular to periplasm) (ECCLTEX)
   ECcl [extracellular space] <-> ECcl [compartment p]
   Genes: (b0241) or (b0929) or (b1377) or (b2215)

53. CMP transport via diffusion (extracellular to periplasm) (ECCMPTEX)
   ECcmp [extracellular space] <-> ECcmp [compartment p]
   Genes: (b0241) or (b0929) or (b1377) or (b2215)

54. CO2 transport via diffusion (extracellular to periplasm) (ECCO2TEX)
   ECco2 [extracellular space] <-> ECco2 [compartment p]
   Genes: (b0241) or (b0929) or (b1377) or (b2215)

55. cobalt (Co+2) transport via diffusion (extracellular to periplasm) (ECCOBALT2TEX)
   ECcobalt2 [extracellular space] <-> ECcobalt2 [compartment p]
   Genes: (b0241) or (b0929) or (b1377) or (b2215)

56. L-carnitine transport via diffusion (extracellular to periplasm) (ECCRNTEX)
   ECcrn [extracellular space] <-> ECcrn [compartment p]
   Genes: (b0241) or (b0929) or (b1377) or (b2215)

57. cytosine transport via diffusion (extracellular to periplasm) (ECCSNTEX)
   ECcsn [extracellular space] <-> ECcsn [compartment p]
   Genes: (b0241) or (b0929) or (b1377) or (b2215)

58. copper (Cu+2) transport via diffusion (extracellular to periplasm) (ECCU2TEX)
   ECcu2 [extracellular space] <-> ECcu2 [compartment p]
   Genes: (b2215) or (b0241) or (b0929) or (b1377)

59. copper (Cu+1) transport via diffusion (extracellular to periplasm) (ECCUTEX)
   ECcu [extracellular space] <-> ECcu [compartment p]
   Genes: (b0241) or (b0929) or (b1377) or (b2215)

60. Cyanide transport via diffusion (extracellular to periplasm) (ECCYANTEX)
   ECcyan [extracellular space] <-> ECcyan [compartment p]
   Genes: (b0241) or (b0929) or (b1377) or (b2215)

61. Cyanate transport via diffusion (extracellular to periplasm) (ECCYNTTEX)
   ECcynt [extracellular space] <-> ECcynt [compartment p]
   Genes: (b0241) or (b0929) or (b1377) or (b2215)

62. D-cysteine transport via diffusion (extracellular to periplasm) (ECCYSDTEX)
   ECcys-D [extracellular space] <-> ECcys-D [compartment p]
   Genes: (b0241) or (b0929) or (b1377) or (b2215)

63. L-cysteine transport via diffusion (extracellular to periplasm) (ECCYSTEX)
   ECcys-L [extracellular space] <-> ECcys-L [compartment p]
   Genes: (b0241) or (b0929) or (b1377) or (b2215)

64. cytidine transport via diffusion (extracellular to periplasm) (ECCYTDTEX)
   ECcytd [extracellular space] <-> ECcytd [compartment p]
   Genes: (b0241) or (b0929) or (b1377) or (b2215)

65. D-Alanine transport via diffusion (extracellular to periplasm) (ECDALATEX)
   ECala-D [extracellular space] <-> ECala-D [compartment p]
   Genes: (b0241) or (b0929) or (b1377) or (b2215)

66. dAMP transport via diffusion (extracellular to periplasm) (ECDAMPTEX)
   ECdamp [extracellular space] <-> ECdamp [compartment p]
   Genes: (b0241) or (b0929) or (b1377) or (b2215)

67. 1,5-Diaminopentane transport via diffusion (extracellular to periplasm) (ECDAPTEX)
   EC15dap [extracellular space] <-> EC15dap [compartment p]
   Genes: (b0241) or (b0929) or (b1377) or (b2215)

68. Decanoate transport via diffusion (extracellular to periplasm) (ECDCATEX)
   ECdca [extracellular space] <-> ECdca [compartment p]
   Genes: (b0241) or (b0929) or (b1377) or (b2215)

69. dCMP transport via diffusion (extracellular to periplasm) (ECDCMPTEX)
   ECdcmp [extracellular space] <-> ECdcmp [compartment p]
   Genes: (b0241) or (b0929) or (b1377) or (b2215)

70. 2-dehydro-3-deoxy-D-gluconate transport via diffusion (extracellular to periplasm) (ECDDGLCNTEX)
   EC2ddglcn [extracellular space] <-> EC2ddglcn [compartment p]
   Genes: (b0241) or (b0929) or (b1377) or (b2215)

71. dGMP transport via diffusion (extracellular to periplasm) (ECDGMPTEX)
   ECdgmp [extracellular space] <-> ECdgmp [compartment p]
   Genes: (b0241) or (b0929) or (b1377) or (b2215)

72. deoxyguanosine transport via diffusion (extracellular to periplasm) (ECDGSNTEX)
   ECdgsn [extracellular space] <-> ECdgsn [compartment p]
   Genes: (b0241) or (b0929) or (b1377) or (b2215)

73. Dihydroxyacetone transport via diffusion (extracellular to periplasm) (ECDHATEX)
   ECdha [extracellular space] <-> ECdha [compartment p]
   Genes: (b0241) or (b0929) or (b1377) or (b2215)

74. dIMP transport via diffusion (extracellular to periplasm) (ECDIMPTEX)
   ECdimp [extracellular space] <-> ECdimp [compartment p]
   Genes: (b0241) or (b0929) or (b1377) or (b2215)

75. deoxyinosine transport via diffusion (extracellular to periplasm) (ECDINSTEX)
   ECdin [extracellular space] <-> ECdin [compartment p]
   Genes: (b0241) or (b0929) or (b1377) or (b2215)

76. Dimethyl sulfoxide transport via diffusion (extracellular to periplasm) (ECDMSOTEX)
   ECdmso [extracellular space] <-> ECdmso [compartment p]
   Genes: (b0241) or (b0929) or (b1377) or (b2215)

77. Dimethyl sulfide transport via diffusion (extracellular to periplasm) (ECDMSTEX)
   ECdms [extracellular space] <-> ECdms [compartment p]
   Genes: (b0241) or (b0929) or (b1377) or (b2215)

78. dopamine transport via diffusion (extracellular to periplasm) (ECDOPATEX)
   ECdopa [extracellular space] <-> ECdopa [compartment p]
   Genes: (b0241) or (b0929) or (b1377) or (b2215)

79. D-serine transport via diffusion (extracellular to periplasm) (ECDSERTEX)
   ECser-D [extracellular space] <-> ECser-D [compartment p]
   Genes: (b0241) or (b0929) or (b1377) or (b2215)

80. dTMP transport via diffusion (extracellular to periplasm) (ECDTMPTEX)
   ECdtmp [extracellular space] <-> ECdtmp [compartment p]
   Genes: (b0241) or (b0929) or (b1377) or (b2215)

81. dUMP transport via diffusion (extracellular to periplasm) (ECDUMPTEX)
   ECdump [extracellular space] <-> ECdump [compartment p]
   Genes: (b0241) or (b0929) or (b1377) or (b2215)

82. D-lactate transport via diffusion (extracellular to periplasm) (ECD_LACTEX)
   EClac-D [extracellular space] <-> EClac-D [compartment p]
   Genes: (b0241) or (b0929) or (b1377) or (b2215)

83. ethanolamine transport via diffusion (extracellular) (ECETHATEX)
   ECetha [extracellular space] <-> ECetha [compartment p]
   Genes: (b0241) or (b0929) or (b1377) or (b2215)

84. ethanesulfonate transport via diffusion (extracellular to periplasm) (ECETHSO3TEX)
   ECethso3 [extracellular space] <-> ECethso3 [compartment p]
   Genes: (b0241) or (b0929) or (b1377) or (b2215)

85. ethanol transport via diffusion (extracellular to periplasm) (ECETOHTEX)
   ECetoh [extracellular space] <-> ECetoh [compartment p]
   Genes: (b0241) or (b0929) or (b1377) or (b2215)

86. fructose 6-phosphate transport via diffusion (extracellular to periplasm) (ECF6PTEX)
   ECf6p [extracellular space] <-> ECf6p [compartment p]
   Genes: (b0241) or (b0929) or (b1377) or (b2215)

87. formaldehyde transport via diffusion (extracellular to periplasm) (ECFALDTEX)
   ECfald [extracellular space] <-> ECfald [compartment p]
   Genes: (b0241) or (b0929) or (b1377) or (b2215)

88. iron (II) transport via diffusion (extracellular to periplasm) (ECFE2TEX)
   ECfe2 [extracellular space] <-> ECfe2 [compartment p]
   Genes: (b0241) or (b0929) or (b1377) or (b2215)

89. iron (III) transport via diffusion (extracellular to periplasm) (ECFE3TEX)
   ECfe3 [extracellular space] <-> ECfe3 [compartment p]
   Genes: (b0241) or (b0929) or (b1377) or (b2215)

90. formate transport via diffusion (extracellular to periplasm) (ECFORTEX)
   ECfor [extracellular space] <-> ECfor [compartment p]
   Genes: (b0241) or (b0929) or (b1377) or (b2215)

91. fructoselysine transporter via diffusion (extracellular) (ECFRULYSTEX)
   ECfrulys [extracellular space] <-> ECfrulys [compartment p]
   Genes: (b0241) or (b0929) or (b1377) or (b2215)

92. D-fructose transport via diffusion (extracellular to periplasm) (ECFRUTEX)
   ECfru [extracellular space] <-> ECfru [compartment p]
   Genes: (b0241) or (b0929) or (b1377) or (b2215)

93. D-fructuronate transport via diffusion (extracellular) (ECFRUURTEX)
   ECfruur [extracellular space] <-> ECfruur [compartment p]
   Genes: (b0241) or (b0929) or (b1377) or (b2215)

94. L-fucose transport via diffusion (extracellular to periplasm) (ECFUCTEX)
   ECfuc-L [extracellular space] <-> ECfuc-L [compartment p]
   Genes: (b0241) or (b0929) or (b1377) or (b2215)

95. Fumarate transport via diffusion (extracellular to periplasm) (ECFUMTEX)
   ECfum [extracellular space] <-> ECfum [compartment p]
   Genes: (b0241) or (b0929) or (b1377) or (b2215)

96. D-glucose 1-phosphate transport via diffusion (ECG1PTEX)
   ECg1p [extracellular space] <-> ECg1p [compartment p]
   Genes: (b0241) or (b0929) or (b1377) or (b2215)

97. glycero-3-phosphocholine transport via diffusion (extracellular to periplasm) (ECG3PCTEX)
   ECg3pc [extracellular space] <-> ECg3pc [compartment p]
   Genes: (b0241) or (b0929) or (b1377) or (b2215)

98. glycero-3-phosphoethanolamine transport via diffusion (extracellular to periplasm) (ECG3PETEX)
   ECg3pe [extracellular space] <-> ECg3pe [compartment p]
   Genes: (b0241) or (b0929) or (b1377) or (b2215)

99. glycerophoglycerol transport via diffusion (extracellular to periplasm) (ECG3PGTEX)
   ECg3pg [extracellular space] <-> ECg3pg [compartment p]
   Genes: (b0241) or (b0929) or (b1377) or (b2215)

100. glycero-3-phospho-1-inositol transport via diffusion (extracellular to periplasm) (ECG3PITEX)
   ECg3pi [extracellular space] <-> ECg3pi [compartment p]
   Genes: (b0241) or (b0929) or (b1377) or (b2215)

101. glycerophosphserine transport via diffusion (extracellular to periplasm) (ECG3PSTEX)
   ECg3ps [extracellular space] <-> ECg3ps [compartment p]
   Genes: (b0241) or (b0929) or (b1377) or (b2215)

102. glucose 6-phosphate transport via diffusion (extracellular to periplasm) (ECG6PTEX)
   ECg6p [extracellular space] <-> ECg6p [compartment p]
   Genes: (b0241) or (b0929) or (b1377) or (b2215)

103. D-galactose 1-phosphate transport via diffusion (extracellular to periplasm) (ECGAL1PTEX)
   ECgal1p [extracellular space] <-> ECgal1p [compartment p]
   Genes: (b0241) or (b0929) or (b1377) or (b2215)

104. beta D-galactose transport via diffusion (extracellular to periplasm) (ECGALBDTEX)
   ECgal_bd [extracellular space] <-> ECgal_bd [compartment p]
   Genes: (b0241) or (b0929) or (b1377) or (b2215)

105. L-galactonate transport via diffusion (extracellular to periplasm) (ECGALCTNLTEX)
   ECgalctn-L [extracellular space] <-> ECgalctn-L [compartment p]
   Genes: (b2215) or (b1377) or (b0929) or (b0241)

106. D-galactonate transport via diffusion (extracellular to periplasm) (ECGALCTNTEX)
   ECgalctn-D [extracellular space] <-> ECgalctn-D [compartment p]
   Genes: (b0241) or (b0929) or (b1377) or (b2215)

107. D-galactarte transport via diffusion (extracellular to periplasm) (ECGALCTTEX)
   ECgalct-D [extracellular space] <-> ECgalct-D [compartment p]
   Genes: (b0241) or (b0929) or (b1377) or (b2215)

108. D-galactose transport via diffusion (extracellular to periplasm) (ECGALTEX)
   ECgal [extracellular space] <-> ECgal [compartment p]
   Genes: (b0241) or (b0929) or (b1377) or (b2215)

109. Galactitol transport via diffusion (extracellular to periplasm) (ECGALTTEX)
   ECgalt [extracellular space] <-> ECgalt [compartment p]
   Genes: (b0241) or (b0929) or (b1377) or (b2215)

110. D-galacturonate transport via diffusion (extracellular to periplasm) (ECGALURTEX)
   ECgalur [extracellular space] <-> ECgalur [compartment p]
   Genes: (b0241) or (b0929) or (b1377) or (b2215)

111. D-glucosamine 6-phosphate transport via diffusion (extracellular to periplasm) (ECGAMAN6PTEX)
   ECgam6p [extracellular space] <-> ECgam6p [compartment p]
   Genes: (b0241) or (b0929) or (b1377) or (b2215)

112. D-glucosamine transport via diffusion (extracellular to periplasm) (ECGAMTEX)
   ECgam [extracellular space] <-> ECgam [compartment p]
   Genes: (b0241) or (b0929) or (b1377) or (b2215)

113. gamma-butyrobetaine transport via diffusion (extracellular to periplasm) (ECGBBTNTEX)
   ECgbbtn [extracellular space] <-> ECgbbtn [compartment p]
   Genes: (b0241) or (b0929) or (b1377) or (b2215)

114. GDP transport via diffusion (extracellular to periplasm) (ECGDPTEX)
   ECgdp [extracellular space] <-> ECgdp [compartment p]
   Genes: (b0241) or (b1377) or (b2215) or (b0929)

115. D-gluconate transport via diffusion (extracellular to periplasm) (ECGLCNTEX)
   ECglcn [extracellular space] <-> ECglcn [compartment p]
   Genes: (b0241) or (b0929) or (b1377) or (b2215)

116. D-glucarate transport via diffusion (extracellular to periplasm) (ECGLCRTEX)
   ECglcr [extracellular space] <-> ECglcr [compartment p]
   Genes: (b0241) or (b0929) or (b1377) or (b2215)

117. glucose transport via diffusion (extracellular to periplasm) (ECGLCTEX)
   ECglc-D [extracellular space] <-> ECglc-D [compartment p]
   Genes: (b0241) or (b0929) or (b1377) or (b2215)

118. D-glucuronate 1-phosphate transport via diffusion (extracellular to periplasm) (ECGLCUR1PTEX)
   ECglcur1p [extracellular space] <-> ECglcur1p [compartment p]
   Genes: (b0241) or (b0929) or (b1377) or (b2215)

119. D-glucuronat transport via diffusion (extracellular to periplasm) (ECGLCURTEX)
   ECglcur [extracellular space] <-> ECglcur [compartment p]
   Genes: (b0241) or (b0929) or (b1377) or (b2215)

120. L-glutamine transport via diffusion (extracellular to periplasm) (ECGLNTEX)
   ECgln-L [extracellular space] <-> ECgln-L [compartment p]
   Genes: (b0929) or (b1377) or (b2215) or (b0241)

121. L-glutamate transport via diffusion (extracellular to periplasm) (ECGLUTEX)
   ECglu-L [extracellular space] <-> ECglu-L [compartment p]
   Genes: (b0241) or (b0929) or (b1377) or (b2215)

122. Glyceraldehyde transport via diffusion (extracellular to periplasm) (ECGLYALDTEX)
   ECglyald [extracellular space] <-> ECglyald [compartment p]
   Genes: (b0241) or (b0929) or (b1377) or (b2215)

123. Glycine betaine transport via diffusion (extracellular to periplasm) (ECGLYBTEX)
   ECglyb [extracellular space] <-> ECglyb [compartment p]
   Genes: (b0241) or (b0929) or (b1377) or (b2215)

124. Glycerol-2-phosphate transport via diffusion (extracellular to periplasm) (ECGLYC2PTEX)
   ECglyc2p [extracellular space] <-> ECglyc2p [compartment p]
   Genes: (b0241) or (b0929) or (b1377) or (b2215)

125. Glycerol-3-phosphate transport via diffusion (extracellular to periplasm) (ECGLYC3PTEX)
   ECglyc3p [extracellular space] <-> ECglyc3p [compartment p]
   Genes: (b0241) or (b0929) or (b1377) or (b2215)

126. D-glycerate transport via diffusion (extracellular to periplasm) (ECGLYCATEX)
   ECglyc-R [extracellular space] <-> ECglyc-R [compartment p]
   Genes: (b0241) or (b0929) or (b1377) or (b2215)

127. glycolate transport via diffusion (extracellular to periplasm) (ECGLYCLTTEX)
   ECglyclt [extracellular space] <-> ECglyclt [compartment p]
   Genes: (b0241) or (b0929) or (b1377) or (b2215)

128. glycerol transport via diffusion (extracellular to periplasm) (ECGLYCTEX)
   ECglyc [extracellular space] <-> ECglyc [compartment p]
   Genes: (b0241) or (b0929) or (b1377) or (b2215)

129. Glycine transport via diffusion (extracellular to periplasm) (ECGLYTEX)
   ECgly [extracellular space] <-> ECgly [compartment p]
   Genes: (b0241) or (b0929) or (b1377) or (b2215)

130. GMP transport via diffusion (extracellular to periplasm) (ECGMPTEX)
   ECgmp [extracellular space] <-> ECgmp [compartment p]
   Genes: (b0241) or (b0929) or (b1377) or (b2215)

131. guanosine transport via diffusion (extracellular to periplasm) (ECGSNTEX)
   ECgsn [extracellular space] <-> ECgsn [compartment p]
   Genes: (b0241) or (b0929) or (b1377) or (b2215)

132. glutathione (ox) transport via diffusion (extracellular to periplasm) (ECGTHOXTEX)
   ECgthox [extracellular space] <-> ECgthox [compartment p]
   Genes: (b0241) or (b0929) or (b1377) or (b2215)

133. glutathione transport via diffusion (extracellular to periplasm) (ECGTHRDTEX)
   ECgthrd [extracellular space] <-> ECgthrd [compartment p]
   Genes: (b0241) or (b0929) or (b1377) or (b2215)

134. GTP transport via diffusion (extracellular to periplasm) (ECGTPTEX)
   ECgtp [extracellular space] <-> ECgtp [compartment p]
   Genes: (b0241) or (b0929) or (b1377) or (b2215)

135. hydrogen peroxide transport via diffusion (external) (ECH2O2TEX)
   ECh2o2 [extracellular space] <-> ECh2o2 [compartment p]
   Genes: (b0241) or (b0929) or (b1377) or (b2215)

136. h2s transport via diffusion (extracellular to periplasm) (ECH2STEX)
   ECh2s [extracellular space] <-> ECh2s [compartment p]
   Genes: (b0241) or (b0929) or (b1377) or (b2215)

137. hydrogen transport via diffusion (extracellular to periplasm) (ECH2TEX)
   ECh2 [extracellular space] <-> ECh2 [compartment p]
   Genes: (b0241) or (b0929) or (b1377) or (b2215)

138. 3-hydroxycinnamic acid transport via diffusion (extracellular to periplasm) (ECHCINNMTEX)
   EC3hcinnm [extracellular space] <-> EC3hcinnm [compartment p]
   Genes: (b0241) or (b0929) or (b1377) or (b2215)

139. mercury (Hg+2) transport via diffusion (extracellular to periplasm) (ECHG2TEX)
   EChg2 [extracellular space] <-> EChg2 [compartment p]
   Genes: (b0241) or (b0929) or (b1377) or (b2215)

140. L-histidine transport via diffusion (extracellular to periplasm) (ECHISTEX)
   EChis-L [extracellular space] <-> EChis-L [compartment p]
   Genes: (b0241) or (b0929) or (b1377) or (b2215)

141. L-homoserine transport via diffusion (extracellular to periplasm) (ECHOMTEX)
   EChol [extracellular space] <-> EChol [compartment p]
   Genes: (b0241) or (b0929) or (b1377) or (b2215)

142. 3-(3-hydroxyphenyl)propionate transport via diffusion (extracellular to periplasm) (ECHPPPNTEX)
   EC3hpppn [extracellular space] <-> EC3hpppn [compartment p]
   Genes: (b0241) or (b0929) or (b1377) or (b2215)

143. proton transport via diffusion (extracellular to periplasm) (ECHTEX)
   ECh [extracellular space] <-> ECh [compartment p]
   Genes: (b0929) or (b1377) or (b2215) or (b0241)

144. Hexanoate transport via diffusion (extracellular to periplasm) (ECHXATEX)
   EChxa [extracellular space] <-> EChxa [compartment p]
   Genes: (b0241) or (b0929) or (b1377) or (b2215)

145. Hypoxanthine transport via diffusion (extracellular to periplasm) (ECHYXNTEX)
   EChxan [extracellular space] <-> EChxan [compartment p]
   Genes: (b0241) or (b0929) or (b1377) or (b2215)

146. L-idonate transport via diffusion (extracellular to periplasm) (ECIDONTEX)
   ECidon-L [extracellular space] <-> ECidon-L [compartment p]
   Genes: (b0241) or (b0929) or (b1377) or (b2215)

147. L-isoleucine transport via diffusion (extracellular to periplasm) (ECILETEX)
   ECile-L [extracellular space] <-> ECile-L [compartment p]
   Genes: (b0241) or (b0929) or (b1377) or (b2215)

148. IMP transport via diffusion (extracellular to periplasm) (ECIMPTEX)
   ECimp [extracellular space] <-> ECimp [compartment p]
   Genes: (b0241) or (b0929) or (b1377) or (b2215)

149. Indole transport via diffusion (extracellular to periplasm) (ECINDOLETEX)
   ECindole [extracellular space] <-> ECindole [compartment p]
   Genes: (b0241) or (b0929) or (b1377) or (b2215)

150. inositol transport via diffusion (extracellular to periplasm) (ECINSTTEX)
   ECinost [extracellular space] <-> ECinost [compartment p]
   Genes: (b0241) or (b0929) or (b1377) or (b2215)

151. isethionate transport via diffusion (extracellular to periplasm) (ECISETACTEX)
   ECisetac [extracellular space] <-> ECisetac [compartment p]
   Genes: (b0241) or (b0929) or (b1377) or (b2215)

152. potassium transport via diffusion (extracellular to periplasm) (ECKTEX)
   ECk [extracellular space] <-> ECk [compartment p]
   Genes: (b0241) or (b0929) or (b1377) or (b2215)

153. Lactose transport via diffusion (extracellular to periplasm) (ECLCTSTEX)
   EClcts [extracellular space] <-> EClcts [compartment p]
   Genes: (b0241) or (b0929) or (b1377) or (b2215)

154. L-leucine transport via diffusion (extracellular to periplasm) (ECLEUTEX)
   ECleu-L [extracellular space] <-> ECleu-L [compartment p]
   Genes: (b0241) or (b0929) or (b1377) or (b2215)

155. L-lysine transport via diffusion (extracellular to periplasm) (ECLYSTEX)
   EClys-L [extracellular space] <-> EClys-L [compartment p]
   Genes: (b0241) or (b0929) or (b1377) or (b2215)

156. L-Lyxose transport via diffusion (extracellular to periplasm) (ECLYXTEX)
   EClyx-L [extracellular space] <-> EClyx-L [compartment p]
   Genes: (b0241) or (b0929) or (b1377) or (b2215)

157. L-lactate transport via diffusion (extracellular to periplasm) (ECL_LACTEX)
   EClac-L [extracellular space] <-> EClac-L [compartment p]
   Genes: (b0241) or (b0929) or (b1377) or (b2215)

158. D-Malate transport via diffusion (extracellular to periplasm) (ECMALDTEX)
   ECmal-D [extracellular space] <-> ECmal-D [compartment p]
   Genes: (b1377) or (b0929) or (b2215) or (b0241)

159. Malate transport via diffusion (extracellular to periplasm) (ECMALTEX)
   ECmal-L [extracellular space] <-> ECmal-L [compartment p]
   Genes: (b0241) or (b0929) or (b1377) or (b2215)

160. Mannose 6-phosphate transport via diffusion (extracellular to periplasm) (ECMAN6PTEX)
   ECman6p [extracellular space] <-> ECman6p [compartment p]
   Genes: (b0241) or (b0929) or (b1377) or (b2215)

161. 2-O-alpha-mannosyl-D-glycerate transport via diffusion (extracellular to periplasm) (ECMANGLYCTEX)
   ECmanglyc [extracellular space] <-> ECmanglyc [compartment p]
   Genes: (b0241) or (b0929) or (b1377) or (b2215)

162. D-mannose transport via diffusion (extracellular to periplasm) (ECMANTEX)
   ECman [extracellular space] <-> ECman [compartment p]
   Genes: (b0241) or (b0929) or (b1377) or (b2215)

163. melibiose transport via diffusion (extracellular to periplasm) (ECMELIBTEX)
   ECmelib [extracellular space] <-> ECmelib [compartment p]
   Genes: (b0241) or (b0929) or (b1377) or (b2215)

164. D-methionine transport via diffusion (extracellular to periplasm) (ECMETDTEX)
   ECmet-D [extracellular space] <-> ECmet-D [compartment p]
   Genes: (b0241) or (b0929) or (b1377) or (b2215)